One subsystem of 1316410.3 (emmamglass/PATHGENN), a genome-scale metabolic model of Streptococcus sp. HSISS1: 72 reactions and 72 genes.
The model file names no subsystems; reactions are grouped by the subsystem or pathway that their identifiers have in BiGG, VMH, KEGG or MetaCyc, so a group may be only a fragment of its pathway.
Gene identifiers with a prefix, such as jpo:G7058_09485, appear to be sequence matches in KEGG and can belong to other species.

- GDP + trdrd <-> dGDP + H2O + trdox in the cytosol. 2'-Deoxyguanosine 5'-diphosphate:oxidized-thioredoxin (EC 1.17.4.1), encoded by jpo:G7058_09485 or strs:SSAL8618_04260 or ssr:SALIVB_1290 or abi:Aboo_1160 or saf:SULAZ_0115.
- Phosphoenolpyruvate + H+ + dGDP <-> Pyruvate + dGTP in the cytosol. dATP:pyruvate O2-phosphotransferase (EC 2.7.1.40), encoded by ssr:SALIVB_1191.
- GDP + Phosphoenolpyruvate + H+ <-> Pyruvate + GTP in the cytosol. GTP:pyruvate 2-O-phosphotransferase (EC 2.7.1.40), encoded by ssr:SALIVB_1191.
- Phosphoenolpyruvate + H+ + dADP <-> Pyruvate + dATP in the cytosol. dATP:pyruvate 2-O-phosphotransferase (EC 2.7.1.40), encoded by ssr:SALIVB_1191.
- ATP + dADP <-> ADP + dATP in the cytosol. Dadp Phosphotransferase (EC 2.7.4.6), encoded by ssah:HSISS4_01032.
- dGTP + H2O -> dGMP + PPi + 2 H+ in the cytosol. 2'-Deoxyguanosine 5'-triphosphate diphosphohydrolase (EC 3.6.1.-, 3.6.1.19), encoded by ntr:B0W44_04475 or htq:FRZ44_51300 or ssah:HSISS4_00204.
- H2O + dGMP -> Deoxyguanosine + Phosphate in the cytosol. 2'-Deoxyguanosine 5'-monophosphate phosphohydrolase (EC 3.1.3.5), encoded by bana:BARAN1_0251 or ssah:HSISS4_00956 or paee:R70331_06225 or llm:llmg_0192.
- ATP + H+ + dGMP <-> ADP + dGDP in the cytosol. Dgmp Phosphotransferase (EC 2.7.4.12, 2.7.4.8), encoded by ssr:SALIVB_0578.
- ATP + dGDP <-> ADP + dGTP in the cytosol. Dgdp Phosphotransferase (EC 2.7.4.6), encoded by ssah:HSISS4_01032.
- ADP + trdrd <-> dADP + H2O + trdox in the cytosol. 2'-Deoxyadenosine 5'-diphosphate:oxidized-thioredoxin (EC 1.17.4.1), encoded by jpo:G7058_09485 or strs:SSAL8618_04260 or ssr:SALIVB_1290 or abi:Aboo_1160 or saf:SULAZ_0115.
- ATP + H+ + dAMP <-> ADP + dADP in the cytosol. Atp:Damp Phosphotransferase (EC 2.7.4.11, 2.7.4.3), encoded by ssah:HSISS4_01802.
- ADPribose + H2O -> AMP + 2 H+ + ribose-5-phosphate in the cytosol. Adp-Ribose Pyrophosphatase (EC 3.6.1.-, 3.6.1.13, 3.6.1.21), encoded by cazo:G3A45_01085 or thio:AYJ59_04520 or ssr:SALIVB_1526.
- ATP -> cAMP + PPi + H+ in the cytosol. Adenylate Cyclase, Nucleus (EC 4.6.1.1), encoded by aba:Acid345_2395 or len:LEP3755_10520 or ter:Tery_3412 or cap:CLDAP_05270 or lfs:HFV01_24045 or bof:FQV39_14950.
- H2O + cAMP -> AMP + H+ in the cytosol. Adenosine 3',5'-Phosphate 5'-Nucleotidohydrolase, Nucleus (EC 3.1.4.17, 3.1.4.53), encoded by ccoh:SAMEA4530647_0482.
- GTP -> cGMP + PPi + H+ in the cytosol. Guanylate Cyclase, Nucleus (EC 4.6.1.1, 4.6.1.2), encoded by aba:Acid345_2395 or len:LEP3755_10520 or ter:Tery_3412 or cap:CLDAP_05270 or lfs:HFV01_24045 or bof:FQV39_14950.
- XTP + H2O -> XMP + PPi + 2 H+ in the cytosol. XTP pyrophosphohydrolase (EC 3.6.1.-, 3.6.1.19, 3.6.1.66), encoded by ntr:B0W44_04475 or htq:FRZ44_51300 or ssah:HSISS4_00204.
- H2O + XMP -> Xanthosine + Phosphate in the cytosol. Xanthosine 5'-Phosphate Phosphohydrolase (EC 3.1.3.5), encoded by bana:BARAN1_0251 or ssah:HSISS4_00956 or paee:R70331_06225 or llm:llmg_0192.
- H2O + NAD + IMP <-> NADH + H+ + XMP in the cytosol. IMP dehydrogenase (EC 1.1.1.205), encoded by mpl:Mpal_2060 or ssah:HSISS4_01894.
- ATP + NH3 + XMP -> PPi + AMP + 3 H+ + GMP in the cytosol. Gmp Synthetase (EC 6.3.4.1, 6.3.5.2), encoded by ssah:HSISS4_00876 or ssah:HSISS4_01051.
- H2O + GMP <-> Guanosine + Phosphate in the cytosol. 5'-AMP nucleotidase (EC 3.1.3.5), encoded by bana:BARAN1_0251 or ssah:HSISS4_00956 or paee:R70331_06225 or llm:llmg_0192.
- ATP + H+ + GMP <-> ADP + GDP in the cytosol. Guanylate Kinase (EC 2.7.4.8), encoded by ssr:SALIVB_0578.
- H2O + ATP + L-Glutamine + XMP -> PPi + AMP + L-Glutamate + 3 H+ + GMP in the cytosol. GMP synthase (EC 6.3.5.2), encoded by ssah:HSISS4_00876 or ssah:HSISS4_01051.
- H2O + GTP -> GMP + PPi + 2 H+ in the cytosol. GTP diphosphohydrolase (diphosphate-forming) (EC 3.6.1.19, 3.6.1.8), encoded by ntr:B0W44_04475 or htq:FRZ44_51300 or ssah:HSISS4_00204.
- APS + PPi -> Sulfate + ATP in the cytosol. Sulfate Adenylyltransferase (EC 2.7.7.4), encoded by cfm:BJL90_12025 or bob:GN304_01215 or bvl:BF3285c1_0489 or sno:Snov_3279 or fer:FNB15_04195 or gur:Gura_3828.
- ATP + APS <-> 3-phosphoadenylylsulfate + ADP + H+ in the cytosol. Adenylylsulfate Kinase (EC 2.7.1.25), encoded by cfm:BJL90_12025 or bob:GN304_01215 or bvl:BF3285c1_0489 or sno:Snov_3279 or fer:FNB15_04195 or gur:Gura_3828.
- H2O + AMP -> Adenosine + Phosphate in the cytosol. 5'-Nucleotidase (EC 3.1.3.5), encoded by bana:BARAN1_0251 or ssah:HSISS4_00956 or paee:R70331_06225 or llm:llmg_0192.
- Phosphate + Adenosine <-> Adenine + Ribose 1-phosphate in the cytosol. Purine Nucleoside Phosphorylase (EC 2.4.2.1), encoded by ssr:SALIVB_0942 or stf:Ssal_01032 or stc:str1113.
- Adenine + deoxyribose-1-phosphate -> Phosphate + Deoxyadenosine in the cytosol. Deoxyadenosine:orthophosphate ribosyltransferase (EC 2.4.2.1), encoded by ssr:SALIVB_0942 or stf:Ssal_01032 or stc:str1113.
- H2O + H+ + Deoxyadenosine <-> NH3 + Deoxyinosine in the cytosol. Deoxyadenosine Aminohydrolase (EC 3.5.4.4), encoded by ssah:HSISS4_01125.
- PRPP + Adenine -> PPi + AMP + H+ in the cytosol. ADENPRIBOSYLTRAN-RXN (EC 2.4.2.7, 2.4.2.8), encoded by stj:SALIVA_0866 or syf:Synpcc7942_2454 or ssr:SALIVB_0012.
- HYXN + Ribose 1-phosphate -> Phosphate + Inosine in the cytosol. Inosine:Phosphate Alpha-D-Ribosyltransferase (EC 2.4.2.1, 2.4.2.15), encoded by ssr:SALIVB_0942 or stf:Ssal_01032 or stc:str1113.
- H2O + IMP <-> Inosine + Phosphate in the cytosol. 5'-AMP nucleotidase (EC 3.1.3.5, 3.1.3.99), encoded by bana:BARAN1_0251 or ssah:HSISS4_00956 or paee:R70331_06225 or llm:llmg_0192.
- H2O + H+ + Adenosine <-> NH3 + Inosine in the cytosol. Adenosine Deaminase (EC 3.5.4.4), encoded by ssah:HSISS4_01125.
- XAN + Ribose 1-phosphate -> Phosphate + Xanthosine in the cytosol. Xanthosine:Orthophosphate Ribosyltransferase (EC 2.4.2.-, 2.4.2.1), encoded by ssr:SALIVB_0942 or stf:Ssal_01032 or stc:str1113.
- Guanine + Ribose 1-phosphate -> Phosphate + Guanosine in the cytosol. Purine Nucleoside Phosphorylase (EC 2.4.2.1, 2.4.2.15), encoded by ssr:SALIVB_0942 or stf:Ssal_01032 or stc:str1113.
- dAMP + H2O -> Deoxyadenosine + Phosphate in the cytosol. 2'-Deoxyadenosine 5'-monophosphate phosphohydrolase (EC 3.1.3.5), encoded by bana:BARAN1_0251 or ssah:HSISS4_00956 or paee:R70331_06225 or llm:llmg_0192.
- H2O + ATP -> ADP + Phosphate + H+ in the cytosol. 3.6.4.9-RXN (EC 3.6.1.15, 3.6.1.3, 3.6.1.5), encoded by chg:AXF12_06605 or ssah:HSISS4_00989 or oci:FEZ18_08490 or tbi:Tbis_2120 or saf:SULAZ_1426 or baco:OXB_1103 or ssah:HSISS4_01490 or cmq:B840_02390 or gsa:FOC50_02905.
- ATP + GTP <-> Guanosine 5'-triphosphate,3'-diphosphate + AMP + 2 H+ in the cytosol. Gtp Diphosphokinase (EC 2.7.6.5), encoded by ssah:HSISS4_00114 or lai:LAC30SC_07970 or ssah:HSISS4_00351 or stj:SALIVA_1522.
- H2O + Guanosine 5'-triphosphate,3'-diphosphate -> Phosphate + H+ + Guanosine 3',5'-bis(diphosphate) in the cytosol. Guanosine-5'-Triphosphate,3'-Diphosphate Pyrophosphatase (EC 3.6.1.11, 3.6.1.40), encoded by tav:G4V39_10830.
- Guanosine 3',5'-bis(diphosphate) + H2O -> PPi + GDP in the cytosol. Guanosine-3',5'-bis(diphosphate) 3'-pyrophosphohydrolase (EC 3.1.7.2), encoded by ssah:HSISS4_00114.
- ATP + APS -> AppppA + Sulfate + H+ in the cytosol. APS:ATP adenylyltransferase (EC 2.7.7.53), encoded by cef:CE0265.
- ATP + ADP -> Phosphate + H+ + AppppA in the cytosol. ADP:ATP adenylyltransferase (EC 2.7.7.53), encoded by cef:CE0265.
- ATP + AMP + H+ <-> 2 ADP in the cytosol. Adenylokinase (EC 2.7.4.3), encoded by ssah:HSISS4_01802.
- 5'-Phosphoribosyl-4-carboxy-5-aminoimidazole -> H+ + 5-phosphoribosyl-5-carboxyaminoimidazole in the cytosol. 5-carboxyamino-1-(5-phospho-D-ribosyl)imidazole carboxymutase (EC 5.4.99.18), encoded by stj:SALIVA_0054.
- Guanine + deoxyribose-1-phosphate -> Phosphate + Deoxyguanosine in the cytosol. Deoxyguanosine:orthophosphate ribosyltransferase (EC 2.4.2.1, 2.4.2.4), encoded by ssr:SALIVB_0942 or stf:Ssal_01032 or stc:str1113.
- HYXN + deoxyribose-1-phosphate -> Deoxyinosine + Phosphate in the cytosol. Deoxyinosine:orthophosphate ribosyltransferase (EC 2.4.2.1, 2.4.2.4), encoded by ssr:SALIVB_0942 or stf:Ssal_01032 or stc:str1113.
- PRPP + Guanine -> PPi + H+ + GMP in the cytosol. Diphosphate 5-Phospho-Alpha-D-Ribosyltransferase (EC 2.4.2.22, 2.4.2.7, 2.4.2.8), encoded by stj:SALIVA_0866 or ssah:HSISS4_01195 or syf:Synpcc7942_2454 or pchi:PC41400_10305 or ssr:SALIVB_0012.
- 5-Amino-4-imidazolecarboxyamide + PRPP -> AICAR + PPi + H+ in the cytosol. 1-(5'-Phosphoribosyl)-5-Amino-4-Imidazolecarboxamide:Pyrophosphate Phosphoribosyltransferase (EC 2.4.2.7), encoded by stj:SALIVA_0866 or syf:Synpcc7942_2454.
- SAICAR <-> Fumarate + AICAR in the cytosol. 6-N-(1,2-Dicarboxyethyl)Amp Amp-Lyase (EC 4.3.2.2), encoded by stc:str0045.
- Adenylosuccinate <-> AMP + Fumarate in the cytosol. 6-N-(1,2-dicarboxyethyl)AMP AMP-lyase (EC 4.3.2.2), encoded by stc:str0045.
- 10-Formyltetrahydrofolate + AICAR <-> FAICAR + Tetrahydrofolate in the cytosol. 10-Formyltetrahydrofolate:5'-phosphoribosyl-5-amino-4- (EC 2.1.2.3), encoded by ssah:HSISS4_00027.
- 10-Formyltetrahydrofolate + GAR <-> H+ + Tetrahydrofolate + N-Formyl-GAR in the cytosol. Phosphoribosylglycinamide Formyltransferase (EC 2.1.2.2), encoded by ssah:HSISS4_00026.
- N-Formyl-GAR + H2O + ATP + L-Glutamine -> 5'-Phosphoribosylformylglycinamidine + ADP + Phosphate + L-Glutamate + H+ in the cytosol. Phosphoribosylformylglycinamidine Synthase (EC 6.3.5.3), encoded by ssah:HSISS4_00023.
- ATP + 5'-Phosphoribosylformylglycinamidine <-> ADP + Phosphate + H+ + AIR in the cytosol. Phosphoribosylformylglycinamidine Cyclo-Ligase (EC 6.3.3.1), encoded by ssr:SALIVB_0046.
- AIR + ATP + H2CO3 -> 5-phosphoribosyl-5-carboxyaminoimidazole + ADP + Phosphate + 2 H+ in the cytosol. 5-Amino-1-(5-Phospho-D-Ribosyl)Imidazole:Carbon-Dioxide Ligase (Adp-Forming) (EC 6.3.4.18), encoded by ssah:HSISS4_00032.
- FAICAR -> H2O + IMP in the cytosol. IMP 1,2-hydrolase (decyclizing) (EC 2.1.2.3, 3.5.4.10), encoded by ssah:HSISS4_00027.
- GTP + L-Aspartate + IMP -> Phosphate + GDP + 2 H+ + Adenylosuccinate in the cytosol. ADENYLOSUCCINATE-SYNTHASE-RXN (EC 6.3.4.4), encoded by stf:Ssal_00077.
- PRPP + XAN -> PPi + H+ + XMP in the cytosol. Xmp:Pyrophosphate Phosphoribosyltransferase (EC 2.4.2.22, 2.4.2.8), encoded by ssah:HSISS4_01195 or pchi:PC41400_10305 or ssr:SALIVB_0012.
- 2',3'-Cyclic GMP + H2O <-> Gp + H+ in the cytosol. 2',3'-Cyclic GMP 3'-nucleotidohydrolase (EC 3.1.4.16), encoded by ssah:HSISS4_00956 or ssah:HSISS4_00112.
- H2O + Gp -> Phosphate + Guanosine in the cytosol. 3'-nucleotidase (GMP) (EC 3.1.3.6), encoded by ssah:HSISS4_00956 or ssah:HSISS4_00112.
- 2',3'-Cyclic AMP + H2O <-> 3'-AMP + H+ in the cytosol. 2',3'-Cyclic AMP 3'-nucleotidohydrolase (EC 3.1.4.16), encoded by ssah:HSISS4_00956 or ssah:HSISS4_00112.
- H2O + 3'-AMP -> Phosphate + Adenosine in the cytosol. 3'-Adenosine monophosphate phosphohydrolase (EC 3.1.3.6), encoded by ssah:HSISS4_00956 or ssah:HSISS4_00112.
- ATP + IDP <-> ADP + ITP in the cytosol. ATP:IDP phosphotransferase (EC 2.7.4.6), encoded by ssah:HSISS4_01032.
- ITP + H2O -> IMP + PPi + 2 H+ in the cytosol. Inosine 5'-triphosphate pyrophosphohydrolase (EC 3.6.1.-, 3.6.1.19, 3.6.1.8), encoded by ntr:B0W44_04475 or htq:FRZ44_51300 or ssah:HSISS4_00204.
- ->. ATP:ADP phosphatransferase, encoded by ssah:HSISS4_01032. Closed in the default model.
- ATP + GDP <-> ADP + GTP in the cytosol. Gdp Phosphotransferase (EC 2.7.4.6), encoded by ssah:HSISS4_01032.
- dIDP + ATP <-> dITP + ADP in the cytosol. Atp:Didp Phosphotransferase (EC 2.7.4.6), encoded by ssah:HSISS4_01032.
- dITP + H2O -> dIMP + PPi + 2 H+ in the cytosol. 2'-Deoxyinosine-5'-triphosphate pyrophosphohydrolase (EC 3.6.1.-, 3.6.1.19), encoded by ntr:B0W44_04475 or htq:FRZ44_51300 or ssah:HSISS4_00204.
- H2O + L-Glutamine + PRPP -> PPi + L-Glutamate + H+ + 5-Phosphoribosylamine in the cytosol. Glutamine Ribosylpyrophosphate 5-Phosphate Amidotransferase (EC 2.4.2.14), encoded by ssah:HSISS4_00024.
- Glycine + 5-Phosphoribosylamine + ATP -> GAR + ADP + Phosphate + H+ in the cytosol. Phosphoribosylglycinamide Synthetase (EC 6.3.4.13), encoded by ssah:HSISS4_00030.
- ATP + L-Aspartate + 5'-Phosphoribosyl-4-carboxy-5-aminoimidazole -> ADP + Phosphate + 2 H+ + SAICAR in the cytosol. Phosphoribosylaminoimidazole-Succinocarboxamide Synthetase (EC 6.3.2.6), encoded by stf:Ssal_02141.
- PRPP + HYXN -> PPi + H+ + IMP in the cytosol. Hypoxanthine Phosphoribosyltransferase (EC 2.4.2.8), encoded by ssr:SALIVB_0012.

Genes: jpo:G7058_09485, strs:SSAL8618_04260, ssr:SALIVB_1290, abi:Aboo_1160, saf:SULAZ_0115, cazo:G3A45_01085, thio:AYJ59_04520, ssr:SALIVB_1526, aba:Acid345_2395, len:LEP3755_10520, ter:Tery_3412, cap:CLDAP_05270, lfs:HFV01_24045, bof:FQV39_14950, ssah:HSISS4_00032, ntr:B0W44_04475, htq:FRZ44_51300, ssah:HSISS4_00204, cfm:BJL90_12025, bob:GN304_01215, bvl:BF3285c1_0489, sno:Snov_3279, fer:FNB15_04195, gur:Gura_3828, stc:str0045, bana:BARAN1_0251, ssah:HSISS4_00956, paee:R70331_06225, llm:llmg_0192, chg:AXF12_06605, ssah:HSISS4_00989, oci:FEZ18_08490, tbi:Tbis_2120, saf:SULAZ_1426, baco:OXB_1103, ssah:HSISS4_01490, cmq:B840_02390, gsa:FOC50_02905, ssah:HSISS4_00114, lai:LAC30SC_07970, ssah:HSISS4_00351, stj:SALIVA_1522, cef:CE0265, ssah:HSISS4_01802, stj:SALIVA_0054, ssr:SALIVB_0942, stf:Ssal_01032, stc:str1113, mpl:Mpal_2060, ssah:HSISS4_01894, ssah:HSISS4_00030, ssah:HSISS4_00027, stj:SALIVA_0866, syf:Synpcc7942_2454, ssr:SALIVB_0012, ssah:HSISS4_01195, pchi:PC41400_10305, ssah:HSISS4_01125, ssr:SALIVB_1191, ssr:SALIVB_0578, stf:Ssal_00077, tav:G4V39_10830, ssah:HSISS4_00876, ssah:HSISS4_01051, ccoh:SAMEA4530647_0482, ssah:HSISS4_00112, ssah:HSISS4_00023, ssah:HSISS4_01032, ssah:HSISS4_00024, ssah:HSISS4_00026, stf:Ssal_02141, ssr:SALIVB_0046

Subsystem: Purine metabolism